Inositol phosphate metabolism in Ruminococcus sp 5 1 39BFAA
Subsystem of AGORA2 Ruminococcus sp 5 1 39BFAA, a genome-scale metabolic model of Ruminococcus sp 5 1 39BFAA, version 2.01. It holds 3 reactions and 1 gene.

reaction | equation | compartment | EC | gene rule | PMID
MI1PP: Myo-Inositol 1-Phosphatase | H2O + 1D-myo-inositol 1-phosphate(2-) -> myo-inositol + phosphate | cytosol | 3.1.3.25 | 457412.4.peg.581 | -
MI3PP: Myo-Inositol 3-Phosphatase | H2O + 1D-myo-inositol 3-phosphate(2-) -> myo-inositol + phosphate | cytosol | 3.1.3.25 | 457412.4.peg.581 | -
MI4PP: Myo-Inositol 4-Phosphatase | H2O + 1D-myo-inositol 4-phosphate(2-) -> myo-inositol + phosphate | cytosol | 3.1.3.25 | 457412.4.peg.581 | -